output_orthofinder_from_ec042 (PaulineGHG/aucomana): L-arginine degradation II (AST pathway)
Organism: an organism or community that the file does not name
5 reactions and 5 genes.

- L-arginine + succinyl-CoA -> H+ + N2-succinyl-L-arginine + CoA in the cytosol. arginine N-succinyltransferase, encoded by UTI89_C1942.
- 2 H+ + N2-succinyl-L-arginine + 2 H2O -> 2 ammonium + N2-succinyl-L-ornithine + CO2 in the cytosol. N-succinylarginine dihydrolase, encoded by UTI89_C1940.
- N2-succinyl-L-ornithine + 2-oxoglutarate <-> L-glutamate + N2-succinyl-L-glutamate 5-semialdehyde in the cytosol. succinylornithine transaminase, encoded by UTI89_C1943.
- N2-succinyl-L-glutamate 5-semialdehyde + NAD+ + H2O -> N2-succinylglutamate + NADH + 2 H+ in the cytosol. N-succinylglutamate 5-semialdehyde dehydrogenase, encoded by UTI89_C1941.
- N2-succinylglutamate + H2O -> L-glutamate + succinate in the cytosol. succinylglutamate desuccinylase, encoded by UTI89_C1939.

Genes: UTI89_C1942, UTI89_C1940, UTI89_C1941, UTI89_C1939, UTI89_C1943